1496.17442.PATRIC.KEGGprot.bhi (csbl/cdifficile_diet_interactions): Phenylalanine metabolism
Organism: an organism or community that the file does not name
12 reactions and 37 genes.
The model file names no subsystems; reactions are grouped by the subsystem or pathway that their identifiers have in BiGG, VMH, KEGG or MetaCyc, so a group may be only a fragment of its pathway.
Gene identifiers with a prefix, such as rjg:CCGE525_33350, appear to be sequence matches in KEGG and can belong to other species.

1. N-Benzoylglycine amidohydrolase (rxn01037_c), EC 3.5.1.32
   Hippurate + H2O ⇌ Benzoate + Glycine  (cytosol)
   Genes: eal:EAKF1_ch1950c or rjg:CCGE525_33350 or sht:KO02_09355 or bage:BADSM9389_38660 or vpe:Varpa_5955 or rta:Rta_34460 or ngg:RG540_CH38170 or cser:CCO03_03485 or ngl:RG1141_CH37520 or bapi:BBC0122_000750

2. Phenylalanine Transaminase (rxn38254_c), EC 2.6.1.1, 2.6.1.5, 2.6.1.57
   L-Glutamate + Phenylpyruvate ⇌ 2-Oxoglutarate + L-Phenylalanine  (cytosol)
   Genes: cdf:CD630_22000 or cdf:CD630_01070 or tep:TepRe1_2041 or cdf:CD630_13390 or mdv:C5Q96_00430 or cdf:CD630_15490 or pdc:CDIF630_03092 or cls:CXIVA_19770 or cdf:CD630_23820

3. trans-Cinnamate,NADH:oxygen oxidoreductase (2,3-hydroxylating) (rxn04598_c), EC 1.14.12.19
   NADH + O2 + H+ + (E)-Cinnamate → cis-3-(3-Carboxyethenyl)-3,5-cyclohexadiene-1,2-diol + NAD  (cytosol)
   Genes: mten:GWK48_09685

4. Acetaldehyde Dehydrogenase (Acetylating) (rxn32711_c), EC 1.2.1.10
   NAD + CoA + Acetaldehyde ⇌ NADH + Acetyl-CoA + H+  (cytosol)
   Genes: cdc:CD196_1792 or pdc:CDIF630_03250 or cdf:CD630_03340

5. 4-Hydroxy-2-Oxopentanoate Pyruvate-Lyase (Acetaldehyde-Forming) (rxn00540_c), EC 4.1.3.39
   Pyruvate + Acetaldehyde ⇌ 4-Hydroxy-2-oxovalerate  (cytosol)
   Genes: bprs:CK3_33700

6. Caffeoyl-CoA O-methyltransferase (rxn33688_c), EC 2.1.1.104
   Caffeoyl-CoA + S-Adenosyl-L-methionine ⇌ Feruloyl-CoA + S-Adenosyl-homocysteine + H+  (cytosol)
   Genes: bce:BC4378

7. Phenylpropanoate:NAD+ delta2-oxidoreductase (rxn01610_c), EC 1.3.1.31
   NADH + H+ + (E)-Cinnamate ⇌ Phenylpropanoate + NAD  (cytosol)
   Genes: cia:BEN51_10715 or nth:Nther_1022 or twi:Thewi_0323 or tep:TepRe1_1798

8. 3-phenylpropanoate,NADH:oxygen oxidoreductase (2,3-hydroxylating) (rxn04597_c), EC 1.14.12.19
   Phenylpropanoate + NADH + O2 + H+ → cis-3-(3-carboxyethyl)-3,5-cyclohexadiene-1,2-diol + NAD  (cytosol)
   Genes: mten:GWK48_09685

9. 3-Hydroxyadipyl-Coa Dehydrogenase (rxn37809_c), EC 1.1.1.157, 1.1.1.35
   (3S)-3-Hydroxyadipyl-CoA + NAD ⇌ 3-Oxoadipyl-CoA + NADH + H+  (cytosol)
   Genes: cdf:CD630_10580

10. 2-phenylacetamide amidohydrolase (rxn32389_c), EC 3.5.1.4
   2-Phenylacetamide + H2O + H+ ⇌ NH3 + PACT  (cytosol)
   Genes: fbt:D770_25305 or vei:Veis_0353 or lagg:B0E33_10030

11. Phenylacetate-Coa Ligase (rxn30045_c), EC 6.2.1.30
   CoA + PACT + ATP → AMP + Phenylacetyl-CoA + PPi + 2 H+  (cytosol)
   Genes: dba:Dbac_1405 or dov:DSCO28_35770 or dalk:DSCA_28400

12. Phenylpyruvate Dioxygenase (rxn38314_c), EC 1.13.11.27
   O2 + Phenylpyruvate → 2-Hydroxyphenylacetate + CO2  (cytosol)
   Genes: eta:ETA_15010

Genes: dba:Dbac_1405, dov:DSCO28_35770, dalk:DSCA_28400, eal:EAKF1_ch1950c, rjg:CCGE525_33350, sht:KO02_09355, bage:BADSM9389_38660, vpe:Varpa_5955, rta:Rta_34460, ngg:RG540_CH38170, cser:CCO03_03485, ngl:RG1141_CH37520, bapi:BBC0122_000750, cdf:CD630_22000, cdf:CD630_01070, tep:TepRe1_2041, cdf:CD630_13390, mdv:C5Q96_00430, cdf:CD630_15490, pdc:CDIF630_03092, cls:CXIVA_19770, cdf:CD630_23820, mten:GWK48_09685, cdc:CD196_1792, pdc:CDIF630_03250, cdf:CD630_03340, bprs:CK3_33700, bce:BC4378, cia:BEN51_10715, nth:Nther_1022, twi:Thewi_0323, tep:TepRe1_1798, cdf:CD630_10580, fbt:D770_25305, vei:Veis_0353, lagg:B0E33_10030, eta:ETA_15010